panLactobacillus_iners (korem-lab/pymgpipe): Phenylalanine metabolism
Organism: an organism or community that the file does not name
3 reactions.

- 3-Dehydroquinate → 3-Dehydroshikimate + H2O in the cytosol. 3-dehydroquinate dehydratase, irreversible (EC 4.2.1.10), no gene assigned.
- L-Arogenate + Oxaloacetate ⇌ L-aspartate + Prephenate in the cytosol. L-arogenate:2-oxoglutarate aminotransferase, no gene assigned.
- 2-Oxoglutarate + L-phenylalanine ⇌ L-glutamate + keto-phenylpyruvate in the cytosol. Phenylalanine Transaminase (EC 2.6.1.1, 2.6.1.5, 2.6.1.57), no gene assigned.